Glycolysis / Gluconeogenesis in Candidatus Gastranaerophilales sp3 (metagenomic species pangenome msp_0897)
Subsystem of Gut microbiome atlas model msp_0897, a genome-scale metabolic model of Candidatus Gastranaerophilales sp3 (metagenomic species pangenome msp_0897). It holds 16 reactions.
The model file names no subsystems; reactions are grouped by the subsystem or pathway that their identifiers have in BiGG, VMH, KEGG or MetaCyc, so a group may be only a fragment of its pathway.

1. ATP:oxaloacetate carboxy-lyase (transphosphorylating) (rxn00247), EC 4.1.1.49
   ATP + Oxaloacetate + H+ -> ADP + CO2 + Phosphoenolpyruvate  (cytosol)

2. ATP:pyruvate O2-phosphotransferase (rxn00148), EC 2.7.1.40
   ADP + Phosphoenolpyruvate -> ATP + Pyruvate  (cytosol)

3. pyruvate:thiamin diphosphate acetaldehydetransferase (rxn00011), EC 1.2.4.1, 2.2.1.6, 4.1.1.1
   Pyruvate + TPP + H+ -> CO2 + 2-Hydroxyethyl-ThPP  (cytosol)

4. (S)-Lactate:NAD+ oxidoreductase (rxn00499), EC 1.1.1.27
   NADH + Pyruvate + H+ -> NAD + L-Lactate  (cytosol)

5. pyruvate:ferredoxin 2-oxidoreductase (CoA-acetylating) (rxn13974), EC 1.2.7.1
   CoA + Pyruvate + 2 Oxidizedferredoxin -> CO2 + Acetyl-CoA + 2 H+ + 2 Reducedferredoxin  (cytosol)

6. 2-Phospho-D-glycerate hydro-lyase (rxn00459), EC 4.2.1.11
   2-Phospho-D-glycerate <-> H2O + Phosphoenolpyruvate  (cytosol)

7. Ethanol:NAD+ oxidoreductase (rxn00543), EC 1.1.1.1, 1.1.1.71
   NAD + Ethanol <-> NADH + H+ + Acetaldehyde  (cytosol)

8. alpha-D-Glucose 1-phosphate 1,6-phosphomutase (rxn00704), EC 5.4.2.2, 5.4.2.5
   Glucose-1-phosphate <-> D-glucose-6-phosphate  (cytosol)

9. alpha-D-Glucose 6-phosphate ketol-isomerase (rxn01977), EC 5.1.3.15, 5.3.1.9
   D-glucose-6-phosphate <-> beta-D-Glucose 6-phosphate  (cytosol)

10. beta-D-Glucose 6-phosphate ketol-isomerase (rxn02380), EC 5.3.1.9
   beta-D-Glucose 6-phosphate <-> D-fructose-6-phosphate  (cytosol)

11. D-Glyceraldehyde-3-phosphate ketol-isomerase (rxn00747), EC 5.3.1.1
   Glyceraldehyde3-phosphate <-> Glycerone-phosphate  (cytosol)

12. D-Glyceraldehyde-3-phosphate:NAD+ oxidoreductase(phosphorylating) (rxn00781), EC 1.2.1.12, 1.2.1.13, 1.2.1.59
   NAD + Phosphate + Glyceraldehyde3-phosphate <-> NADH + 1,3-Bisphospho-D-glycerate  (cytosol)

13. ATP:3-phospho-D-glycerate 1-phosphotransferase (rxn01100), EC 2.7.2.3
   ADP + 1,3-Bisphospho-D-glycerate -> ATP + H+ + 3-Phosphoglycerate  (cytosol)

14. 2-Phospho-D-glycerate 2,3-phosphomutase (rxn01106), EC 5.4.2.1, 5.4.2.4
   2-Phospho-D-glycerate <-> 3-Phosphoglycerate  (cytosol)

15. alpha-D-Glucose 1-epimerase (rxn01171), EC 5.1.3.3
   D-Glucose <-> beta-D-Glucose  (cytosol)

16. ATP:D-glucose 6-phosphotransferase (rxn01169), EC 2.7.1.1, 2.7.1.2
   ATP + beta-D-Glucose -> ADP + beta-D-Glucose 6-phosphate  (cytosol)